1196174.3 (emmamglass/PATHGENN): Toluene degradation
Organism: Listeria monocytogenes serotype 4b str. 02-6679
3 reactions and 2 genes.
The model file names no subsystems; reactions are grouped by the subsystem or pathway that their identifiers have in BiGG, VMH, KEGG or MetaCyc, so a group may be only a fragment of its pathway.
The model names genes by KEGG entries, such as chiz:HQ393_15120. These are probably homologs, not this organism's own genes.

1. Dienelactone Hydrolase (rxn16084_c), EC 3.1.1.45
   2-Chloro-5-methyl-cis-dienelactone + H2O <=> 2-Chloro-5-methylmaleylacetate + H+  (cytosol)
   Genes: chiz:HQ393_15120 or llu:AKJ09_01258

2. Dienelactone Hydrolase (rxn16082_c), EC 3.1.1.45
   3-Chloro-2-methylmaleylacetate + H+ => 3-Chloro-2-methyldienelactone + H2O  (cytosol)
   Genes: chiz:HQ393_15120 or llu:AKJ09_01258

3. 4-hydroxybenzaldehyde:NAD+ oxidoreductase (rxn00957_c), EC 1.2.1.28, 1.2.1.64
   p-Hydroxybenzaldehyde + H2O + NAD => NADH + 2 H+ + 4-Hydroxybenzoate  (cytosol)